One subsystem of iEcDH1_1363 (pascalaldo/bigg_models_data), a genome-scale metabolic model of an organism or community that the file does not name: 3 reactions and 3 genes.
The model file names no subsystems; reactions are grouped by the subsystem or pathway that their identifiers have in BiGG, VMH, KEGG or MetaCyc, so a group may be only a fragment of its pathway.

- 2 H2O + NAD+ + Piperideine -> 5-Aminopentanoate + H+ + NADH in the cytosol. Piperideine dehydrogenase (EC 1.5.1), encoded by EcDH1_0580.
- H2O + NAD+ + 5-Oxopentanoate <-> Glutarate + 2 H+ + NADH in the cytosol. glutarate-semialdehyde:NAD+ oxidoreductase (EC 1.2.1.20), encoded by EcDH1_1022.
- ATP + CoA + Glutarate -> ADP + Glutaryl-CoA + Phosphate in the cytosol. glutaryl-CoA synthetase (EC 6.2.1.6), encoded by EcDH1_2907.

Subsystem: Lysine metabolism